noradrenaline and adrenaline degradation in Phaeodactylum tricornutum
Subsystem of 16bestgem Phaeodactylum tricornutum, a genome-scale metabolic model of Phaeodactylum tricornutum. It holds 4 reactions and 5 genes.

1. S-Adenosyl-L-methionine:catechol O-methyltransferase
   S-adenosyl-L-methionine + (R)-noradrenaline -> normetanephrine + S-adenosyl-L-homocysteine + H+  (cytosol)
   Genes: (PHATRDRAFT_22166 and PHATRDRAFT_52343 and PHATRDRAFT_38445 and PHATRDRAFT_26405) or (PHATRDRAFT_9546)

2. S-Adenosyl-L-methionine:catechol O-methyltransferase
   S-adenosyl-L-methionine + (R)-adrenaline -> metanephrine + S-adenosyl-L-homocysteine + H+  (cytosol)
   Genes: (PHATRDRAFT_22166 and PHATRDRAFT_52343 and PHATRDRAFT_38445 and PHATRDRAFT_26405) or (PHATRDRAFT_9546)

3. 3,4-dihydroxyphenylglycol O-methyltransferase
   S-adenosyl-L-methionine + 3,4-dihydroxyphenylglycol -> 3-methoxy-4-hydroxyphenylglycol + S-adenosyl-L-homocysteine + H+  (cytosol)
   Genes: (PHATRDRAFT_22166 and PHATRDRAFT_52343 and PHATRDRAFT_38445 and PHATRDRAFT_26405) or (PHATRDRAFT_9546)

4. 3,4-dihydroxymandelate O-methyltransferase
   S-adenosyl-L-methionine + 3,4-dihydroxymandelate -> vanillylmandelate + S-adenosyl-L-homocysteine + H+  (cytosol)
   Genes: (PHATRDRAFT_22166 and PHATRDRAFT_52343 and PHATRDRAFT_38445 and PHATRDRAFT_26405) or (PHATRDRAFT_9546)

Genes: PHATRDRAFT_22166, PHATRDRAFT_52343, PHATRDRAFT_38445, PHATRDRAFT_26405, PHATRDRAFT_9546